Drug metabolism - other enzymes in Staphylococcus aureus subsp. aureus ST772-MRSA-V
Subsystem of 1343064.4 (emmamglass/PATHGENN), a genome-scale metabolic model of Staphylococcus aureus subsp. aureus ST772-MRSA-V. It holds 10 reactions and 10 genes.
The model file names no subsystems; reactions are grouped by the subsystem or pathway that their identifiers have in BiGG, VMH, KEGG or MetaCyc, so a group may be only a fragment of its pathway.
The model names genes by KEGG entries, such as sau:SA1921. These are probably homologs, not this organism's own genes.

- Floxuridine + ATP ⇌ 5-Fluorodeoxyuridine monophosphate + ADP + H+ in the cytosol. ATP:5-fluorodeoxyuridine 5'-phosphotransferase (EC 2.7.1.21), encoded by sau:SA1921.
- 5'-Deoxy-5-fluorocytidine + H2O + H+ ⇌ Doxifluridine + NH3 in the cytosol. 5'-deoxy-5-fluorocytidine aminohydrolase (EC 3.5.4.5), encoded by sau:SA1397.
- Acetylhydrazine + Acetyl-CoA → Diacetylhydrazine + CoA in the cytosol. acetyl-CoA:acetylhydrazine N-acetyltransferase (EC 2.3.1.5), encoded by pbj:VN24_21995.
- Isoniazid + Acetyl-CoA → N-Acetylisoniazid + CoA in the cytosol. acetyl-CoA: isoniazid N-acetyltransferase (EC 2.3.1.5), encoded by pbj:VN24_21995.
- 5-Fluorouridine + ATP ⇌ 5-Fluorouridine monophosphate + ADP + H+ in the cytosol. ATP:5-fluorouridine 5'-phosphotransferase (EC 2.7.1.48), encoded by sau:SA1439 or brr:C1N80_08300.
- 6-Methylmercaptopurine + PRPP ⇌ 6-Methylthioinosine-5'-monophosphate + PPi + H+ in the cytosol. 6-Methylthiopurine 5'-Monophosphate Ribonucleotide:Diphosphate Phospho-D-Ribosyltransferase (EC 2.4.2.8), encoded by sau:SA0468.
- Mercaptopurine + PRPP ⇌ 6-Thioinosine 5'-monophosphate + PPi + H+ in the cytosol. 6-Thioinosine 5'-Monophosphate:Diphosphate Phospho-D-Ribosyltransferase (EC 2.4.2.8), encoded by sau:SA0468.
- 6-Thioinosine 5'-monophosphate + H2O + NAD ⇌ 6-Thioxanthine 5'-monophosphate + NADH + H+ in the cytosol. 6-thioinosine 5'-monophosphate:NAD+ oxidoreductase (EC 1.1.1.205), encoded by bzg:C4H11_10405 or sau:SA0375.
- L-Glutamine + 6-Thioxanthine 5'-monophosphate + H2O + ATP ⇌ 6-Thioguanosine monophosphate + L-Glutamate + PPi + AMP + 3 H+ in the cytosol. 6-Thioxanthine 5'-Monophosphate:L-Glutamine Amido-Ligase (Amp-Forming) (EC 6.3.5.2), encoded by lsz:JCM16776_0247 or sau:SA0376.
- Thioguanine + PRPP ⇌ PPi + H+ + 6-Thioguanosine monophosphate in the cytosol. 6-Thioguanosine Monophosphate:Diphosphate Phospho-D-Ribosyltransferase (EC 2.4.2.8), encoded by sau:SA0468.

Genes: lsz:JCM16776_0247, sau:SA0376, sau:SA1921, bzg:C4H11_10405, sau:SA0375, sau:SA1397, pbj:VN24_21995, sau:SA1439, brr:C1N80_08300, sau:SA0468